# Glyoxylate and dicarboxylate metabolism - Corynebacterium pseudotuberculosis 267
KEGG pathway cor00630
Organism: Corynebacterium pseudotuberculosis 267 (Prokaryotes > Bacteria > Actinomycetota > Corynebacterium)
Genes are placed on KEGG's reference pathway by orthology. The organism may not use every step.
Class: Metabolism > Carbohydrate metabolism

Propanoyl-CoA metabolism, propanoyl-CoA => succinyl-CoA (module M00741, complete in this genome)
1) Propanoyl-CoA => (S)-Methylmalonyl-CoA. ATP + Propanoyl-CoA + HCO3- <=> ADP + Orthophosphate + (S)-Methylmalonyl-CoA (R01859, EC 6.4.1.3). Catalysed by acetyl-CoA/propionyl-CoA/long-chain acyl-CoA carboxylase, biotin carboxylase, biotin carboxyl carrier protein: accBC (Cp267_0497); propionyl-CoA/long-chain acyl-CoA carboxylase carboxyl transferase subunit: pccB1 (Cp267_0507), pccB2 (Cp267_0508); acyl-CoA carboxylase epsilon subunit: Cp267_0506.
2) (S)-Methylmalonyl-CoA => (R)-Methylmalonyl-CoA. (R)-Methylmalonyl-CoA <=> (S)-Methylmalonyl-CoA (R02765, EC 5.1.99.1). Catalysed by methylmalonyl-CoA/ethylmalonyl-CoA epimerase: Cp267_0889.
3) (R)-Methylmalonyl-CoA <=> Succinyl-CoA (R00833, EC 5.4.99.2). Catalysed by methylmalonyl-CoA mutase: sbm (Cp267_1116), mutA (Cp267_1117).

Glyoxylate cycle (module M00012, partly present)
1) Acetyl-CoA + Oxaloacetate <=> Citrate. Citrate + CoA <=> Acetyl-CoA + H2O + Oxaloacetate (R00351, EC 2.3.3.1). Catalysed by citrate synthase: gltA (Cp267_0632).
2) Citrate <=> cis-Aconitate. Citrate <=> cis-Aconitate + H2O (R01325, EC 4.2.1.3). Catalysed by aconitate hydratase A / 2-methylisocitrate dehydratase: acnA (Cp267_1127).
3) cis-Aconitate <=> Isocitrate. Isocitrate <=> cis-Aconitate + H2O (R01900, EC 4.2.1.3). Catalysed by aconitate hydratase A / 2-methylisocitrate dehydratase: acnA.
4) Isocitrate => Glyoxylate. Reaction R00479. No gene is listed for this step.
5) Acetyl-CoA + Glyoxylate => (S)-Malate. Reaction R00472 or R00473 then R10612. No gene is listed for this step.
6) (S)-Malate <=> Oxaloacetate. (S)-Malate + NAD+ <=> Oxaloacetate + NADH + H+ (R00342, EC 1.1.1.37). Catalysed by malate dehydrogenase: mdh (Cp267_1658).

Further reactions
(2S)-Ethylmalonyl-CoA <=> (2R)-Ethylmalonyl-CoA (R09979, EC 5.1.99.1). Catalysed by methylmalonyl-CoA/ethylmalonyl-CoA epimerase: Cp267_0889.
2-Phosphoglycolate => Glycolate. 2-Phosphoglycolate + H2O <=> Glycolate + Orthophosphate (R01334, EC 3.1.3.18). Catalysed by phosphoglycolate phosphatase: pgp (Cp267_1556).
Hydrogen peroxide => Oxygen. 2 Hydrogen peroxide <=> Oxygen + 2 H2O (R00009, EC 1.11.1.6). Catalysed by catalase: katA (Cp267_0184).
Glycine => L-Serine. 5,10-Methylenetetrahydrofolate + Glycine + H2O <=> Tetrahydrofolate + L-Serine (R00945, EC 2.1.2.1). Catalysed by glycine hydroxymethyltransferase: glyA (Cp267_0762).
Glycine => Ammonia. Glycine + Tetrahydrofolate + NAD+ <=> 5,10-Methylenetetrahydrofolate + Ammonia + CO2 + NADH + H+ (R01221, EC 1.4.1.27). Catalysed by glycine cleavage system P protein (glycine dehydrogenase): gcvP (Cp267_1496); dihydrolipoyl dehydrogenase: lpd (Cp267_0254); glycine cleavage system T protein (aminomethyltransferase): gcvT (Cp267_1497); glycine cleavage system H protein: gcvH (Cp267_1498).
2-Oxoglutarate + Glyoxylate => 2-Hydroxy-3-oxoadipate. 2-Hydroxy-3-oxoadipate + CO2 <=> 2-Oxoglutarate + Glyoxylate (R00474, EC 2.2.1.5). Catalysed by multifunctional 2-oxoglutarate metabolism enzyme: odhA (Cp267_0832).
L-Glutamate => L-Glutamine. ATP + L-Glutamate + Ammonia <=> ADP + Orthophosphate + L-Glutamine (R00253, EC 6.3.1.2). Catalysed by glutamine synthetase: glnA2 (Cp267_1545).
D-Glycerate => 2-Phospho-D-glycerate. D-Glycerate + ATP <=> 2-Phospho-D-glycerate + ADP (R08572, EC 2.7.1.165). Catalysed by glycerate 2-kinase: glxK (Cp267_1398).

Modules complete in this genome
Propanoyl-CoA metabolism, propanoyl-CoA => succinyl-CoA (M00741)
Glycine cleavage system (M00621)
